Reactions with no subsystem in Enterococcus faecalis TX1322
Subsystem of AGORA 1.03 Enterococcus faecalis TX1322, a genome-scale metabolic model of Enterococcus faecalis TX1322. It holds 8 reactions and 15 genes.

reaction | equation | compartment | EC | gene rule | PMID
ATP synthase (four protons for one ATP) | ADP [cytosol] + 4 proton [extracellular space] + hydrogenphosphate [cytosol] → ATP [cytosol] + Water [cytosol] + 3 proton [cytosol] | several | - | 525278.3.peg.1133 and 525278.3.peg.1134 and 525278.3.peg.1135 and 525278.3.peg.1136 and 525278.3.peg.1137 and 525278.3.peg.1138 and 525278.3.peg.1139 and 525278.3.peg.1140 | -
cytochrome oxidase bd (ubiquinol-8: 2 protons) | 2 proton [cytosol] + 0.5 O2 [cytosol] + Ubiquinol-8 [cytosol] → Water [cytosol] + 2 proton [extracellular space] + Ubiquinone-8 [cytosol] | several | - | 525278.3.peg.81 and 525278.3.peg.82 and 525278.3.peg.83 and 525278.3.peg.84 | -
hydrogenase (ubiquinone-8: 2 protons) | Hydrogen [cytosol] + 2 proton [cytosol] + Ubiquinone-8 [cytosol] → 2 proton [extracellular space] + Ubiquinol-8 [cytosol] | several | - | 525278.3.peg.81 | -
NADH dehydrogenase (ubiquinone-8 ) | proton + Nicotinamide adenine dinucleotide - reduced + Ubiquinone-8 → Nicotinamide adenine dinucleotide + Ubiquinol-8 | cytosol | - | 525278.3.peg.2374 or 525278.3.peg.2383 or 525278.3.peg.87 | -
NADH dehydrogenase (demethylmenaquinone-8 & 0 protons) | 2-Demethylmenaquinone 8 + proton + Nicotinamide adenine dinucleotide - reduced → 2-Demethylmenaquinol 8 + Nicotinamide adenine dinucleotide | cytosol | - | 525278.3.peg.2374 or 525278.3.peg.2383 or 525278.3.peg.87 | -
biomass525 | 0.0078094 acyl carrier protein + 0.092476 Peptidoglycan polymer (n subunits) + 0.50006 L-alanine + 0.0078094 S-Adenosyl-L-methionine + 0.28827 L-argininium(1+) + 0.23468 L-asparagine + 0.23468 L-aspartate(1-) + 40.1701 ATP + 0.0078094 calcium(2+) + 0.0078094 Chloride + 0.0078094 Coenzyme A + 0.0078094 Co2+ + 0.12988 CTP + 0.0078094 Cu2+ + 0.08898 L-cysteine + 0.011747 dATP + 0.011747 dCTP + 0.011747 dGTP + DNA replication + 0.011747 dTTP + 0.0078094 Flavin adenine dinucleotide oxidized + 0.0078094 Fe2+ + 0.0078094 Fe3+ + 0.25601 L-glutamine + 0.25601 L-glutamate(1-) + 0.5958 Glycine + 0.2091 GTP + 34.7965 Water + 0.092623 L-histidine + 0.28255 L-isoleucine + 0.0078094 potassium + 0.43866 L-leucine + 0.33355 L-lysinium(1+) + 0.14934 L-methionine + 0.0078094 magnesium + 0.0078094 Mn2+ + 0.0078094 Nicotinamide adenine dinucleotide + 0.0078094 Nicotinamide adenine dinucleotide phosphate + 0.18056 L-phenylalanine + 0.21543 L-proline + Protein biosynthesis + 0.0078094 Pyridoxal 5-phosphate + 0.0078094 Riboflavin + RNA transcription + 0.2097 L-serine + 0.0078094 sulfate + 0.24665 L-threonine + 0.055157 L-tryptophan + 0.13425 L-tyrosine + 0.092476 Undecaprenyl diphosphate + 0.14027 UTP + 0.4116 L-valine + 0.0078094 Zinc → 0.092476 Peptidoglycan polymer (n-1 subunits) + 40 ADP + 0.0078094 apoprotein + Produced biomass + 40 proton + 39.9922 hydrogenphosphate + 0.6024 Diphosphate | cytosol | - | - | -
cytochrome oxidase bd (menaquinol-8: 2 protons) | 2 proton [cytosol] + Menaquinol 8 [cytosol] + 0.5 O2 [cytosol] → Water [cytosol] + 2 proton [extracellular space] + Menaquinone 8 [cytosol] | several | - | 525278.3.peg.81 and 525278.3.peg.82 | -
NADH dehydrogenase (menaquinone-8 & 0 protons) | proton + Menaquinone 8 + Nicotinamide adenine dinucleotide - reduced → Menaquinol 8 + Nicotinamide adenine dinucleotide | cytosol | - | 525278.3.peg.2374 or 525278.3.peg.2383 or 525278.3.peg.87 | -

Genes: 525278.3.peg.1133, 525278.3.peg.1134, 525278.3.peg.1135, 525278.3.peg.1136, 525278.3.peg.1137, 525278.3.peg.1138, 525278.3.peg.1139, 525278.3.peg.1140, 525278.3.peg.81, 525278.3.peg.82, 525278.3.peg.83, 525278.3.peg.84, 525278.3.peg.2374, 525278.3.peg.2383, 525278.3.peg.87